A KEGG organism pathway
Organism: Pseudoalteromonas sp. MM1 (Prokaryotes > Bacteria > other Gammaproteobacteria > Pseudoalteromonas)
Projected from a reference pathway through KEGG orthologs, so not all of it need apply to this organism.

Reactions:
Palmitoyl-CoA => Hexadecanoic acid. Palmitoyl-CoA + H2O <=> CoA + Hexadecanoic acid (R01274, EC 3.1.2.2, 3.1.2.20, 3.1.2.-). Catalysed by acyl-CoA thioesterase I: tesA (PspMM1_12620); acyl-CoA thioesterase II: tesB (PspMM1_01540).
Stearoyl-CoA => Oleoyl-CoA. Stearoyl-CoA + 2 Ferrocytochrome b5 + Oxygen + 2 H+ <=> Oleoyl-CoA + 2 Ferricytochrome b5 + 2 H2O (R02222, EC 1.14.19.1). Catalysed by stearoyl-CoA desaturase (Delta-9 desaturase): oel1 (PspMM1_30910).
Links Stearoyl-CoA and Oleoyl-CoA. Stearoyl-CoA + NADPH + H+ + Oxygen <=> Oleoyl-CoA + NADP+ + 2 H2O (R12048, EC 1.14.19.-). Catalysed by NADPH-dependent stearoyl-CoA 9-desaturase: PspMM1_19100; stearoyl-CoA 9-desaturase NADPH oxidoreductase: hmp_1 (PspMM1_19110).
Palmitoyl-CoA => Palmitoleoyl-CoA. Palmitoyl-CoA + 2 Ferrocytochrome b5 + Oxygen + 2 H+ <=> Palmitoleoyl-CoA + 2 Ferricytochrome b5 + 2 H2O (R12173, EC 1.14.19.1). Catalysed by stearoyl-CoA desaturase (Delta-9 desaturase): oel1.

Name of this pathway: Biosynthesis of unsaturated fatty acids - Pseudoalteromonas sp. MM1
KEGG pathway psmm01040
Class: Metabolism > Lipid metabolism
